One subsystem of Aliivibrio_salmonicida_A_A32_bc76_testmultiplegenomes (TheMEMOLab/SalmonMicrobialGenomeAtlas_SMGA), a genome-scale metabolic model of Aliivibrio salmonicida: 152 reactions and 32 genes (part 2 of 2).

86. isoheptadecanoyl-CDPdiacylglycerolsn-glycerol-3-phosphate 3-phosphatidyltransferase
   CDP-1,2-diisoheptadecanoylglycerol (15-methyl-hexadecanoyl, iso-C17) + Glycerol 3-phosphate -> CMP + H+ + Phosphatidylglycerophosphate (15-methyl-hexadecanoyl, iso-C17)  (cytosol)
   Genes: Aliivibrio_salmonicida_A_A32_bc76__testmultiplegenomes.RAST.CDS.945

87. isoheptadecanoyl-Phosphatidylglycerophosphate phosphohydrolase
   H2O + Phosphatidylglycerophosphate (15-methyl-hexadecanoyl, iso-C17) -> Phosphatidylglycerol (15-methyl-hexadecanoyl, iso-C17) + phosphate  (cytosol)
   Genes: Aliivibrio_salmonicida_A_A32_bc76__testmultiplegenomes.RAST.CDS.713 or Aliivibrio_salmonicida_A_A32_bc76__testmultiplegenomes.RAST.CDS.1054

88. Lysophospholipase L1 (2-acylglycerophosphotidate, n-C18:0)
   1-octadecanoyl-sn-glycerol 3-phosphate + H2O -> Glycerol 3-phosphate + H+ + octadecanoate (n-C18:0)  (cytosol)
   Genes: (Aliivibrio_salmonicida_A_A32_bc76__testmultiplegenomes.RAST.CDS.3943 or Aliivibrio_salmonicida_A_A32_bc76__testmultiplegenomes.RAST.CDS.3970) or (Aliivibrio_salmonicida_A_A32_bc76__testmultiplegenomes.RAST.CDS.2739 or Aliivibrio_salmonicida_A_A32_bc76__testmultiplegenomes.RAST.CDS.1699)

89. Phosphatidylserine syntase (n-C18:0), EC 2.7.8.8
   CDP-1,2-dioctadecanoylglycerol + L-serine -> CMP + H+ + phosphatidylserine (dioctadecanoyl, n-C18:0)  (cytosol)
   Genes: Aliivibrio_salmonicida_A_A32_bc76__testmultiplegenomes.RAST.CDS.2686

90. Phosphatidylserine decarboxylase (n-C18:0), EC 4.1.1.65
   H+ + phosphatidylserine (dioctadecanoyl, n-C18:0) -> CO2 + phosphatidylethanolamine (dioctadecanoyl, n-C18:0)  (cytosol)
   Genes: Aliivibrio_salmonicida_A_A32_bc76__testmultiplegenomes.RAST.CDS.3642 or Aliivibrio_salmonicida_A_A32_bc76__testmultiplegenomes.RAST.CDS.3635 or Aliivibrio_salmonicida_A_A32_bc76__testmultiplegenomes.RAST.CDS.2600

91. diacylglycerol kinase (n-C18:1)
   1,2-Diacyl-sn-glycerol (dioctadec-11-enoyl, n-C18:1) + ATP -> ADP + H+ + 1,2-dioctadec-11-enoyl-sn-glycerol 3-phosphate  (cytosol)
   Genes: Aliivibrio_salmonicida_A_A32_bc76__testmultiplegenomes.RAST.CDS.410

92. Glycerophosphodiester Phosphodiesterase (Glycerophosphocholine), EC 3.1.4.2, 3.1.4.46
   sn-Glycero-3-phosphocholine + H2O -> Choline + Glycerol 3-phosphate + H+  (cytosol)
   Genes: Aliivibrio_salmonicida_A_A32_bc76__testmultiplegenomes.RAST.CDS.3656

93. Glycerophosphodiester phosphodiesterase (Glycerophosphoserine), EC 3.1.4.46
   Glycerophosphoserine + H2O -> Glycerol 3-phosphate + H+ + L-serine  (cytosol)
   Genes: Aliivibrio_salmonicida_A_A32_bc76__testmultiplegenomes.RAST.CDS.3656

94. anteisopentadecanoyl-CDPdiacylglycerol-serine O-phosphatidyltransferase
   CDP-1,2-dianteisopentadecanoylglycerol (12-methyl-tetradecanoyl, anteiso-C15) + L-serine -> CMP + H+ + Phosphatidylserine (12-methyl-tetradecanoyl, anteiso-C15)  (cytosol)
   Genes: Aliivibrio_salmonicida_A_A32_bc76__testmultiplegenomes.RAST.CDS.2686

95. anteisopentadecanoyl-phosphatidylserine decarboxylase
   H+ + Phosphatidylserine (12-methyl-tetradecanoyl, anteiso-C15) -> CO2 + Phosphatidylethanolamine (12-methyl-tetradecanoyl, anteiso-C15)  (cytosol)
   Genes: Aliivibrio_salmonicida_A_A32_bc76__testmultiplegenomes.RAST.CDS.3642 or Aliivibrio_salmonicida_A_A32_bc76__testmultiplegenomes.RAST.CDS.3635 or Aliivibrio_salmonicida_A_A32_bc76__testmultiplegenomes.RAST.CDS.2600

96. anteisoheptadecanoyl-CDPdiacylglycerol-serine O-phosphatidyltransferase
   CDP-1,2-dianteisoheptadecanoylglycerol (14-methyl-hexadecanoyl, anteiso-C17) + L-serine -> CMP + H+ + Phosphatidylserine (14-methyl-hexadecanoyl, anteiso-C17)  (cytosol)
   Genes: Aliivibrio_salmonicida_A_A32_bc76__testmultiplegenomes.RAST.CDS.2686

97. anteisoheptadecanoyl-phosphatidylserine decarboxylase
   H+ + Phosphatidylserine (14-methyl-hexadecanoyl, anteiso-C17) -> CO2 + Phosphatidylethanolamine (14-methyl-hexadecanoyl, anteiso-C17)  (cytosol)
   Genes: Aliivibrio_salmonicida_A_A32_bc76__testmultiplegenomes.RAST.CDS.3642 or Aliivibrio_salmonicida_A_A32_bc76__testmultiplegenomes.RAST.CDS.3635 or Aliivibrio_salmonicida_A_A32_bc76__testmultiplegenomes.RAST.CDS.2600

98. isotetradecanoyl-CDPdiacylglycerol-serine O-phosphatidyltransferase
   CDP-1,2-diisotetradecanoylglycerol (12-methyl-tridecanoyl, iso-C14) + L-serine -> CMP + H+ + Phosphatidylserine (12-methyl-tridecanoyl, iso-C14)  (cytosol)
   Genes: Aliivibrio_salmonicida_A_A32_bc76__testmultiplegenomes.RAST.CDS.2686

99. isotetradecanoyl-phosphatidylserine decarboxylase
   H+ + Phosphatidylserine (12-methyl-tridecanoyl, iso-C14) -> CO2 + Phosphatidylethanolamine (12-methyl-tridecanoyl, iso-C14)  (cytosol)
   Genes: Aliivibrio_salmonicida_A_A32_bc76__testmultiplegenomes.RAST.CDS.3635 or Aliivibrio_salmonicida_A_A32_bc76__testmultiplegenomes.RAST.CDS.3642 or Aliivibrio_salmonicida_A_A32_bc76__testmultiplegenomes.RAST.CDS.2600

100. isopentadecanoyl-CDPdiacylglycerol-serine O-phosphatidyltransferase
   CDP-1,2-diisopentadecanoylglycerol (13-methyl-tetradecanoyl, iso-C15) + L-serine -> CMP + H+ + Phosphatidylserine (13-methyl-tetradecanoyl, iso-C15)  (cytosol)
   Genes: Aliivibrio_salmonicida_A_A32_bc76__testmultiplegenomes.RAST.CDS.2686

101. isopentadecanoyl-phosphatidylserine decarboxylase
   H+ + Phosphatidylserine (13-methyl-tetradecanoyl, iso-C15) -> CO2 + Phosphatidylethanolamine (13-methyl-tetradecanoyl, iso-C15)  (cytosol)
   Genes: Aliivibrio_salmonicida_A_A32_bc76__testmultiplegenomes.RAST.CDS.2600 or Aliivibrio_salmonicida_A_A32_bc76__testmultiplegenomes.RAST.CDS.3635 or Aliivibrio_salmonicida_A_A32_bc76__testmultiplegenomes.RAST.CDS.3642

102. isohexadecanoyl-CDPdiacylglycerol-serine O-phosphatidyltransferase
   CDP-1,2-diisohexadecanoylglycerol (14-methyl-pentadecanoyl, iso-C16) + L-serine -> CMP + H+ + Phosphatidylserine (14-methyl-pentadecanoyl, iso-C16)  (cytosol)
   Genes: Aliivibrio_salmonicida_A_A32_bc76__testmultiplegenomes.RAST.CDS.2686

103. isohexadecanoyl-phosphatidylserine decarboxylase
   H+ + Phosphatidylserine (14-methyl-pentadecanoyl, iso-C16) -> CO2 + Phosphatidylethanolamine (14-methyl-pentadecanoyl, iso-C16)  (cytosol)
   Genes: Aliivibrio_salmonicida_A_A32_bc76__testmultiplegenomes.RAST.CDS.3635 or Aliivibrio_salmonicida_A_A32_bc76__testmultiplegenomes.RAST.CDS.3642 or Aliivibrio_salmonicida_A_A32_bc76__testmultiplegenomes.RAST.CDS.2600

104. isoheptadecanoyl-CDPdiacylglycerol-serine O-phosphatidyltransferase
   CDP-1,2-diisoheptadecanoylglycerol (15-methyl-hexadecanoyl, iso-C17) + L-serine -> CMP + H+ + Phosphatidylserine (15-methyl-hexadecanoyl, iso-C17)  (cytosol)
   Genes: Aliivibrio_salmonicida_A_A32_bc76__testmultiplegenomes.RAST.CDS.2686

105. isoheptadecanoyl-phosphatidylserine decarboxylase
   H+ + Phosphatidylserine (15-methyl-hexadecanoyl, iso-C17) -> CO2 + Phosphatidylethanolamine (15-methyl-hexadecanoyl, iso-C17)  (cytosol)
   Genes: Aliivibrio_salmonicida_A_A32_bc76__testmultiplegenomes.RAST.CDS.3635 or Aliivibrio_salmonicida_A_A32_bc76__testmultiplegenomes.RAST.CDS.3642 or Aliivibrio_salmonicida_A_A32_bc76__testmultiplegenomes.RAST.CDS.2600

106. anteisoheptadecanoyl-Diacylglycerol kinase
   1,2-Dianteisoheptadecanoyl-sn-glycerol + ATP -> ADP + H+ + 1,2-dianteisoheptadecanoyl-sn-glycerol 3-phosphate (14-methyl-hexadecanoyl, anteiso-C17)  (cytosol)
   Genes: Aliivibrio_salmonicida_A_A32_bc76__testmultiplegenomes.RAST.CDS.410

107. anteisoheptadecanoyl-phosphatidate cytidylyltransferase
   CTP + H+ + 1,2-dianteisoheptadecanoyl-sn-glycerol 3-phosphate (14-methyl-hexadecanoyl, anteiso-C17) -> CDP-1,2-dianteisoheptadecanoylglycerol (14-methyl-hexadecanoyl, anteiso-C17) + Diphosphate  (cytosol)
   Genes: Aliivibrio_salmonicida_A_A32_bc76__testmultiplegenomes.RAST.CDS.2244

108. anteisopentadecanoyl-Diacylglycerol kinase
   1,2-Dianteisopentadecanoyl-sn-glycerol + ATP -> ADP + H+ + 1,2-dianteisopentadecanoyl-sn-glycerol 3-phosphate (12-methyl-tetradecanoyl, anteiso-C15)  (cytosol)
   Genes: Aliivibrio_salmonicida_A_A32_bc76__testmultiplegenomes.RAST.CDS.410

109. anteisopentadecanoyl-phosphatidate cytidylyltransferase
   CTP + H+ + 1,2-dianteisopentadecanoyl-sn-glycerol 3-phosphate (12-methyl-tetradecanoyl, anteiso-C15) -> CDP-1,2-dianteisopentadecanoylglycerol (12-methyl-tetradecanoyl, anteiso-C15) + Diphosphate  (cytosol)
   Genes: Aliivibrio_salmonicida_A_A32_bc76__testmultiplegenomes.RAST.CDS.2244

110. isoheptadecanoyl-Diacylglycerol kinase
   1,2-Diisoheptadecanoyl-sn-glycerol + ATP -> ADP + H+ + 1,2-diisoheptadecanoyl-sn-glycerol 3-phosphate (15-methyl-hexadecanoyl, iso-C17)  (cytosol)
   Genes: Aliivibrio_salmonicida_A_A32_bc76__testmultiplegenomes.RAST.CDS.410

111. isoheptadecanoyl-phosphatidate cytidylyltransferase
   CTP + H+ + 1,2-diisoheptadecanoyl-sn-glycerol 3-phosphate (15-methyl-hexadecanoyl, iso-C17) -> CDP-1,2-diisoheptadecanoylglycerol (15-methyl-hexadecanoyl, iso-C17) + Diphosphate  (cytosol)
   Genes: Aliivibrio_salmonicida_A_A32_bc76__testmultiplegenomes.RAST.CDS.2244

112. isohexadecanoyl-Diacylglycerol kinase
   1,2-Diisohexadecanoyl-sn-glycerol + ATP -> ADP + H+ + 1,2-diisohexadecanoyl-sn-glycerol 3-phosphate (14-methyl-pentadecanoyl, iso-C16)  (cytosol)
   Genes: Aliivibrio_salmonicida_A_A32_bc76__testmultiplegenomes.RAST.CDS.410

113. isohexadecanoyl-phosphatidate cytidylyltransferase
   CTP + H+ + 1,2-diisohexadecanoyl-sn-glycerol 3-phosphate (14-methyl-pentadecanoyl, iso-C16) -> CDP-1,2-diisohexadecanoylglycerol (14-methyl-pentadecanoyl, iso-C16) + Diphosphate  (cytosol)
   Genes: Aliivibrio_salmonicida_A_A32_bc76__testmultiplegenomes.RAST.CDS.2244

114. isopentadecanoyl-Diacylglycerol kinase
   1,2-Diisopentadecanoyl-sn-glycerol + ATP -> ADP + H+ + 1,2-diisopentadecanoyl-sn-glycerol 3-phosphate (13-methyl-tetradecanoyl, iso-C15)  (cytosol)
   Genes: Aliivibrio_salmonicida_A_A32_bc76__testmultiplegenomes.RAST.CDS.410

115. isopentadecanoyl-phosphatidate cytidylyltransferase
   CTP + H+ + 1,2-diisopentadecanoyl-sn-glycerol 3-phosphate (13-methyl-tetradecanoyl, iso-C15) -> CDP-1,2-diisopentadecanoylglycerol (13-methyl-tetradecanoyl, iso-C15) + Diphosphate  (cytosol)
   Genes: Aliivibrio_salmonicida_A_A32_bc76__testmultiplegenomes.RAST.CDS.2244

116. isotetradecanoyl-Diacylglycerol kinase
   1,2-Diisotetradecanoyl-sn-glycerol + ATP -> ADP + H+ + 1,2-diisotetradecanoyl-sn-glycerol 3-phosphate (12-methyl-tridecanoyl, iso-C14)  (cytosol)
   Genes: Aliivibrio_salmonicida_A_A32_bc76__testmultiplegenomes.RAST.CDS.410

117. isotetradecanoyl-phosphatidate cytidylyltransferase
   CTP + H+ + 1,2-diisotetradecanoyl-sn-glycerol 3-phosphate (12-methyl-tridecanoyl, iso-C14) -> CDP-1,2-diisotetradecanoylglycerol (12-methyl-tridecanoyl, iso-C14) + Diphosphate  (cytosol)
   Genes: Aliivibrio_salmonicida_A_A32_bc76__testmultiplegenomes.RAST.CDS.2244

118. Lysophospholipase L1 (2-acylglycerophosphoethanolamine, n-C12:0)
   1-Acyl-sn-glycero-3-phosphoethanolamine (n-C12:0) + H2O -> laurate + sn-Glycero-3-phosphoethanolamine + H+  (cytosol)
   Genes: (Aliivibrio_salmonicida_A_A32_bc76__testmultiplegenomes.RAST.CDS.3970 or Aliivibrio_salmonicida_A_A32_bc76__testmultiplegenomes.RAST.CDS.3943) or (Aliivibrio_salmonicida_A_A32_bc76__testmultiplegenomes.RAST.CDS.1699 or Aliivibrio_salmonicida_A_A32_bc76__testmultiplegenomes.RAST.CDS.2739)

119. Glycerophosphodiester phosphodiesterase (Glycerophosphoethanolamine), EC 3.1.4.2, 3.1.4.46
   sn-Glycero-3-phosphoethanolamine + H2O -> Ethanolamine + Glycerol 3-phosphate + H+  (cytosol)
   Genes: Aliivibrio_salmonicida_A_A32_bc76__testmultiplegenomes.RAST.CDS.3656

120. Lysophospholipase L1 (2-acylglycerophosphoethanolamine, n-C14:0)
   1-Acyl-sn-glycero-3-phosphoethanolamine (n-C14:0) + H2O -> sn-Glycero-3-phosphoethanolamine + H+ + tetradecanoate (n-C14:0)  (cytosol)
   Genes: (Aliivibrio_salmonicida_A_A32_bc76__testmultiplegenomes.RAST.CDS.3943 or Aliivibrio_salmonicida_A_A32_bc76__testmultiplegenomes.RAST.CDS.3970) or (Aliivibrio_salmonicida_A_A32_bc76__testmultiplegenomes.RAST.CDS.1699 or Aliivibrio_salmonicida_A_A32_bc76__testmultiplegenomes.RAST.CDS.2739)

121. Lysophospholipase L1 (2-acylglycerophosphoethanolamine, n-C14:1)
   1-Acyl-sn-glycero-3-phosphoethanolamine (n-C14:1) + H2O -> sn-Glycero-3-phosphoethanolamine + H+ + tetradecenoate (n-C14:1)  (cytosol)
   Genes: (Aliivibrio_salmonicida_A_A32_bc76__testmultiplegenomes.RAST.CDS.3970 or Aliivibrio_salmonicida_A_A32_bc76__testmultiplegenomes.RAST.CDS.3943) or (Aliivibrio_salmonicida_A_A32_bc76__testmultiplegenomes.RAST.CDS.1699 or Aliivibrio_salmonicida_A_A32_bc76__testmultiplegenomes.RAST.CDS.2739)

122. Lysophospholipase L1 (2-acylglycerophosphoethanolamine, n-C16:0)
   1-Acyl-sn-glycero-3-phosphoethanolamine (n-C16:0) + H2O -> sn-Glycero-3-phosphoethanolamine + H+ + Hexadecanoate (n-C16:0)  (cytosol)
   Genes: (Aliivibrio_salmonicida_A_A32_bc76__testmultiplegenomes.RAST.CDS.3970 or Aliivibrio_salmonicida_A_A32_bc76__testmultiplegenomes.RAST.CDS.3943) or (Aliivibrio_salmonicida_A_A32_bc76__testmultiplegenomes.RAST.CDS.2739 or Aliivibrio_salmonicida_A_A32_bc76__testmultiplegenomes.RAST.CDS.1699)

123. Lysophospholipase L1 (2-acylglycerophosphoethanolamine, n-C16:1)
   1-Acyl-sn-glycero-3-phosphoethanolamine (n-C16:1) + H2O -> sn-Glycero-3-phosphoethanolamine + H+ + Hexadecenoate (n-C16:1)  (cytosol)
   Genes: (Aliivibrio_salmonicida_A_A32_bc76__testmultiplegenomes.RAST.CDS.3970 or Aliivibrio_salmonicida_A_A32_bc76__testmultiplegenomes.RAST.CDS.3943) or (Aliivibrio_salmonicida_A_A32_bc76__testmultiplegenomes.RAST.CDS.2739 or Aliivibrio_salmonicida_A_A32_bc76__testmultiplegenomes.RAST.CDS.1699)

124. Lysophospholipase L1 (2-acylglycerophosphoglycerol, n-C12:0)
   1-Acyl-sn-glycero-3-phosphoglycerol (n-C12:0) + H2O -> laurate + Glycerophosphoglycerol + H+  (cytosol)
   Genes: (Aliivibrio_salmonicida_A_A32_bc76__testmultiplegenomes.RAST.CDS.3943 or Aliivibrio_salmonicida_A_A32_bc76__testmultiplegenomes.RAST.CDS.3970) or (Aliivibrio_salmonicida_A_A32_bc76__testmultiplegenomes.RAST.CDS.1699 or Aliivibrio_salmonicida_A_A32_bc76__testmultiplegenomes.RAST.CDS.2739)

125. Glycerophosphodiester phosphodiesterase (Glycerophosphoglycerol), EC 3.1.4.46
   Glycerophosphoglycerol + H2O -> Glycerol 3-phosphate + Glycerol + H+  (cytosol)
   Genes: Aliivibrio_salmonicida_A_A32_bc76__testmultiplegenomes.RAST.CDS.3656

126. Lysophospholipase L1 (2-acylglycerophosphoglycerol, n-C14:0)
   1-Acyl-sn-glycero-3-phosphoglycerol (n-C14:0) + H2O -> Glycerophosphoglycerol + H+ + tetradecanoate (n-C14:0)  (cytosol)
   Genes: (Aliivibrio_salmonicida_A_A32_bc76__testmultiplegenomes.RAST.CDS.3970 or Aliivibrio_salmonicida_A_A32_bc76__testmultiplegenomes.RAST.CDS.3943) or (Aliivibrio_salmonicida_A_A32_bc76__testmultiplegenomes.RAST.CDS.2739 or Aliivibrio_salmonicida_A_A32_bc76__testmultiplegenomes.RAST.CDS.1699)

127. Lysophospholipase L1 (2-acylglycerophosphoglycerol, n-C14:1)
   1-Acyl-sn-glycero-3-phosphoglycerol (n-C14:1) + H2O -> Glycerophosphoglycerol + H+ + tetradecenoate (n-C14:1)  (cytosol)
   Genes: (Aliivibrio_salmonicida_A_A32_bc76__testmultiplegenomes.RAST.CDS.3970 or Aliivibrio_salmonicida_A_A32_bc76__testmultiplegenomes.RAST.CDS.3943) or (Aliivibrio_salmonicida_A_A32_bc76__testmultiplegenomes.RAST.CDS.2739 or Aliivibrio_salmonicida_A_A32_bc76__testmultiplegenomes.RAST.CDS.1699)

128. Lysophospholipase L1 (2-acylglycerophosphoglycerol, n-C16:0)
   1-Acyl-sn-glycero-3-phosphoglycerol (n-C16:0) + H2O -> Glycerophosphoglycerol + H+ + Hexadecanoate (n-C16:0)  (cytosol)
   Genes: (Aliivibrio_salmonicida_A_A32_bc76__testmultiplegenomes.RAST.CDS.3970 or Aliivibrio_salmonicida_A_A32_bc76__testmultiplegenomes.RAST.CDS.3943) or (Aliivibrio_salmonicida_A_A32_bc76__testmultiplegenomes.RAST.CDS.2739 or Aliivibrio_salmonicida_A_A32_bc76__testmultiplegenomes.RAST.CDS.1699)

129. Lysophospholipase L1 (2-acylglycerophosphoglycerol, n-C16:1)
   1-Acyl-sn-glycero-3-phosphoglycerol (n-C16:1) + H2O -> Glycerophosphoglycerol + H+ + Hexadecenoate (n-C16:1)  (cytosol)
   Genes: (Aliivibrio_salmonicida_A_A32_bc76__testmultiplegenomes.RAST.CDS.3970 or Aliivibrio_salmonicida_A_A32_bc76__testmultiplegenomes.RAST.CDS.3943) or (Aliivibrio_salmonicida_A_A32_bc76__testmultiplegenomes.RAST.CDS.1699 or Aliivibrio_salmonicida_A_A32_bc76__testmultiplegenomes.RAST.CDS.2739)

130. Lysophospholipase L1 (2-acylglycerophosphoglycerol, n-C18:0)
   1-Acyl-sn-glycero-3-phosphoglycerol (n-C18:0) + H2O -> Glycerophosphoglycerol + H+ + octadecanoate (n-C18:0)  (cytosol)
   Genes: (Aliivibrio_salmonicida_A_A32_bc76__testmultiplegenomes.RAST.CDS.3943 or Aliivibrio_salmonicida_A_A32_bc76__testmultiplegenomes.RAST.CDS.3970) or (Aliivibrio_salmonicida_A_A32_bc76__testmultiplegenomes.RAST.CDS.1699 or Aliivibrio_salmonicida_A_A32_bc76__testmultiplegenomes.RAST.CDS.2739)

131. Lysophospholipase L1 (2-acylglycerophosphoglycerol, n-C18:1)
   1-Acyl-sn-glycero-3-phosphoglycerol (n-C18:1) + H2O -> Glycerophosphoglycerol + H+ + octadecenoate (n-C18:1)  (cytosol)
   Genes: (Aliivibrio_salmonicida_A_A32_bc76__testmultiplegenomes.RAST.CDS.3943 or Aliivibrio_salmonicida_A_A32_bc76__testmultiplegenomes.RAST.CDS.3970) or (Aliivibrio_salmonicida_A_A32_bc76__testmultiplegenomes.RAST.CDS.1699 or Aliivibrio_salmonicida_A_A32_bc76__testmultiplegenomes.RAST.CDS.2739)

132. Lysophospholipase L2 (2-acylglycerophosphotidate, n-C12:0), EC 3.1.1.5
   2-dodecanoyl-sn-glycerol 3-phosphate + H2O -> laurate + Glycerol 3-phosphate + 2 H+  (cytosol)
   Genes: (Aliivibrio_salmonicida_A_A32_bc76__testmultiplegenomes.RAST.CDS.3943 or Aliivibrio_salmonicida_A_A32_bc76__testmultiplegenomes.RAST.CDS.3970) or (Aliivibrio_salmonicida_A_A32_bc76__testmultiplegenomes.RAST.CDS.2739 or Aliivibrio_salmonicida_A_A32_bc76__testmultiplegenomes.RAST.CDS.1699)

133. Lysophospholipase L2 (2-acylglycerophosphotidate, n-C14:0), EC 3.1.1.5
   2-tetradecanoyl-sn-glycerol 3-phosphate + H2O -> Glycerol 3-phosphate + 2 H+ + tetradecanoate (n-C14:0)  (cytosol)
   Genes: (Aliivibrio_salmonicida_A_A32_bc76__testmultiplegenomes.RAST.CDS.3970 or Aliivibrio_salmonicida_A_A32_bc76__testmultiplegenomes.RAST.CDS.3943) or (Aliivibrio_salmonicida_A_A32_bc76__testmultiplegenomes.RAST.CDS.2739 or Aliivibrio_salmonicida_A_A32_bc76__testmultiplegenomes.RAST.CDS.1699)

134. Lysophospholipase L2 (2-acylglycerophosphotidate, n-C14:1), EC 3.1.1.5
   2-tetradec-7-enoyl-sn-glycerol 3-phosphate + H2O -> Glycerol 3-phosphate + 2 H+ + tetradecenoate (n-C14:1)  (cytosol)
   Genes: (Aliivibrio_salmonicida_A_A32_bc76__testmultiplegenomes.RAST.CDS.3970 or Aliivibrio_salmonicida_A_A32_bc76__testmultiplegenomes.RAST.CDS.3943) or (Aliivibrio_salmonicida_A_A32_bc76__testmultiplegenomes.RAST.CDS.1699 or Aliivibrio_salmonicida_A_A32_bc76__testmultiplegenomes.RAST.CDS.2739)

135. Lysophospholipase L2 (2-acylglycerophosphotidate, n-C16:0), EC 3.1.1.5
   2-hexadecanoyl-sn-glycerol 3-phosphate + H2O -> Glycerol 3-phosphate + 2 H+ + Hexadecanoate (n-C16:0)  (cytosol)
   Genes: (Aliivibrio_salmonicida_A_A32_bc76__testmultiplegenomes.RAST.CDS.3943 or Aliivibrio_salmonicida_A_A32_bc76__testmultiplegenomes.RAST.CDS.3970) or (Aliivibrio_salmonicida_A_A32_bc76__testmultiplegenomes.RAST.CDS.2739 or Aliivibrio_salmonicida_A_A32_bc76__testmultiplegenomes.RAST.CDS.1699)

136. Lysophospholipase L2 (2-acylglycerophosphotidate, n-C16:1)
   2-hexadec-9-enoyl-sn-glycerol 3-phosphate + H2O -> Glycerol 3-phosphate + 2 H+ + Hexadecenoate (n-C16:1)  (cytosol)
   Genes: (Aliivibrio_salmonicida_A_A32_bc76__testmultiplegenomes.RAST.CDS.3970 or Aliivibrio_salmonicida_A_A32_bc76__testmultiplegenomes.RAST.CDS.3943) or (Aliivibrio_salmonicida_A_A32_bc76__testmultiplegenomes.RAST.CDS.1699 or Aliivibrio_salmonicida_A_A32_bc76__testmultiplegenomes.RAST.CDS.2739)

137. Lysophospholipase L2 (2-acylglycerophosphotidate, n-C18:1)
   2-octadec-11-enoyl-sn-glycerol 3-phosphate + H2O -> Glycerol 3-phosphate + 2 H+ + octadecenoate (n-C18:1)  (cytosol)
   Genes: (Aliivibrio_salmonicida_A_A32_bc76__testmultiplegenomes.RAST.CDS.3943 or Aliivibrio_salmonicida_A_A32_bc76__testmultiplegenomes.RAST.CDS.3970) or (Aliivibrio_salmonicida_A_A32_bc76__testmultiplegenomes.RAST.CDS.1699 or Aliivibrio_salmonicida_A_A32_bc76__testmultiplegenomes.RAST.CDS.2739)

138. Lysophospholipase L2 (2-acylglycerophosphoethanolamine, n-C12:0)
   2-Acyl-sn-glycero-3-phosphoethanolamine (n-C12:0) + H2O -> laurate + sn-Glycero-3-phosphoethanolamine + H+  (cytosol)
   Genes: (Aliivibrio_salmonicida_A_A32_bc76__testmultiplegenomes.RAST.CDS.3970 or Aliivibrio_salmonicida_A_A32_bc76__testmultiplegenomes.RAST.CDS.3943) or (Aliivibrio_salmonicida_A_A32_bc76__testmultiplegenomes.RAST.CDS.1699 or Aliivibrio_salmonicida_A_A32_bc76__testmultiplegenomes.RAST.CDS.2739)

139. Lysophospholipase L2 (2-acylglycerophosphoethanolamine, n-C14:0)
   2-Acyl-sn-glycero-3-phosphoethanolamine (n-C14:0) + H2O -> sn-Glycero-3-phosphoethanolamine + H+ + tetradecanoate (n-C14:0)  (cytosol)
   Genes: (Aliivibrio_salmonicida_A_A32_bc76__testmultiplegenomes.RAST.CDS.3970 or Aliivibrio_salmonicida_A_A32_bc76__testmultiplegenomes.RAST.CDS.3943) or (Aliivibrio_salmonicida_A_A32_bc76__testmultiplegenomes.RAST.CDS.2739 or Aliivibrio_salmonicida_A_A32_bc76__testmultiplegenomes.RAST.CDS.1699)

140. Lysophospholipase L2 (2-acylglycerophosphoethanolamine, n-C14:1)
   2-Acyl-sn-glycero-3-phosphoethanolamine (n-C14:1) + H2O -> sn-Glycero-3-phosphoethanolamine + H+ + tetradecenoate (n-C14:1)  (cytosol)
   Genes: (Aliivibrio_salmonicida_A_A32_bc76__testmultiplegenomes.RAST.CDS.3970 or Aliivibrio_salmonicida_A_A32_bc76__testmultiplegenomes.RAST.CDS.3943) or (Aliivibrio_salmonicida_A_A32_bc76__testmultiplegenomes.RAST.CDS.1699 or Aliivibrio_salmonicida_A_A32_bc76__testmultiplegenomes.RAST.CDS.2739)

141. Lysophospholipase L2 (2-acylglycerophosphoethanolamine, n-C16:0), EC 3.1.1.5
   2-Acyl-sn-glycero-3-phosphoethanolamine (n-C16:0) + H2O -> sn-Glycero-3-phosphoethanolamine + H+ + Hexadecanoate (n-C16:0)  (cytosol)
   Genes: (Aliivibrio_salmonicida_A_A32_bc76__testmultiplegenomes.RAST.CDS.3970 or Aliivibrio_salmonicida_A_A32_bc76__testmultiplegenomes.RAST.CDS.3943) or (Aliivibrio_salmonicida_A_A32_bc76__testmultiplegenomes.RAST.CDS.1699 or Aliivibrio_salmonicida_A_A32_bc76__testmultiplegenomes.RAST.CDS.2739)

142. Lysophospholipase L2 (2-acylglycerophosphoethanolamine, n-C16:1)
   2-Acyl-sn-glycero-3-phosphoethanolamine (n-C16:1) + H2O -> sn-Glycero-3-phosphoethanolamine + H+ + Hexadecenoate (n-C16:1)  (cytosol)
   Genes: (Aliivibrio_salmonicida_A_A32_bc76__testmultiplegenomes.RAST.CDS.3970 or Aliivibrio_salmonicida_A_A32_bc76__testmultiplegenomes.RAST.CDS.3943) or (Aliivibrio_salmonicida_A_A32_bc76__testmultiplegenomes.RAST.CDS.1699 or Aliivibrio_salmonicida_A_A32_bc76__testmultiplegenomes.RAST.CDS.2739)

143. Lysophospholipase L2 (2-acylglycerophosphoethanolamine, n-C18:0), EC 3.1.1.5
   2-Acyl-sn-glycero-3-phosphoethanolamine (n-C18:0) + H2O -> sn-Glycero-3-phosphoethanolamine + H+ + octadecanoate (n-C18:0)  (cytosol)
   Genes: (Aliivibrio_salmonicida_A_A32_bc76__testmultiplegenomes.RAST.CDS.3970 or Aliivibrio_salmonicida_A_A32_bc76__testmultiplegenomes.RAST.CDS.3943) or (Aliivibrio_salmonicida_A_A32_bc76__testmultiplegenomes.RAST.CDS.2739 or Aliivibrio_salmonicida_A_A32_bc76__testmultiplegenomes.RAST.CDS.1699)

144. Lysophospholipase L2 (2-acylglycerophosphoethanolamine, n-C18:1)
   2-Acyl-sn-glycero-3-phosphoethanolamine (n-C18:1) + H2O -> sn-Glycero-3-phosphoethanolamine + H+ + octadecenoate (n-C18:1)  (cytosol)
   Genes: (Aliivibrio_salmonicida_A_A32_bc76__testmultiplegenomes.RAST.CDS.3943 or Aliivibrio_salmonicida_A_A32_bc76__testmultiplegenomes.RAST.CDS.3970) or (Aliivibrio_salmonicida_A_A32_bc76__testmultiplegenomes.RAST.CDS.1699 or Aliivibrio_salmonicida_A_A32_bc76__testmultiplegenomes.RAST.CDS.2739)

145. Lysophospholipase L2 (2-acylglycerophosphoglycerol, n-C12:0)
   2-Acyl-sn-glycero-3-phosphoglycerol (n-C12:0) + H2O -> laurate + Glycerophosphoglycerol + H+  (cytosol)
   Genes: (Aliivibrio_salmonicida_A_A32_bc76__testmultiplegenomes.RAST.CDS.3943 or Aliivibrio_salmonicida_A_A32_bc76__testmultiplegenomes.RAST.CDS.3970) or (Aliivibrio_salmonicida_A_A32_bc76__testmultiplegenomes.RAST.CDS.2739 or Aliivibrio_salmonicida_A_A32_bc76__testmultiplegenomes.RAST.CDS.1699)

146. Lysophospholipase L2 (2-acylglycerophosphoglycerol, n-C14:0)
   2-Acyl-sn-glycero-3-phosphoglycerol (n-C14:0) + H2O -> Glycerophosphoglycerol + H+ + tetradecanoate (n-C14:0)  (cytosol)
   Genes: (Aliivibrio_salmonicida_A_A32_bc76__testmultiplegenomes.RAST.CDS.3943 or Aliivibrio_salmonicida_A_A32_bc76__testmultiplegenomes.RAST.CDS.3970) or (Aliivibrio_salmonicida_A_A32_bc76__testmultiplegenomes.RAST.CDS.2739 or Aliivibrio_salmonicida_A_A32_bc76__testmultiplegenomes.RAST.CDS.1699)

147. Lysophospholipase L2 (2-acylglycerophosphoglycerol, n-C14:1)
   2-Acyl-sn-glycero-3-phosphoglycerol (n-C14:1) + H2O -> Glycerophosphoglycerol + H+ + tetradecenoate (n-C14:1)  (cytosol)
   Genes: (Aliivibrio_salmonicida_A_A32_bc76__testmultiplegenomes.RAST.CDS.3943 or Aliivibrio_salmonicida_A_A32_bc76__testmultiplegenomes.RAST.CDS.3970) or (Aliivibrio_salmonicida_A_A32_bc76__testmultiplegenomes.RAST.CDS.1699 or Aliivibrio_salmonicida_A_A32_bc76__testmultiplegenomes.RAST.CDS.2739)

148. Lysophospholipase L2 (2-acylglycerophosphoglycerol, n-C16:0)
   2-Acyl-sn-glycero-3-phosphoglycerol (n-C16:0) + H2O -> Glycerophosphoglycerol + H+ + Hexadecanoate (n-C16:0)  (cytosol)
   Genes: (Aliivibrio_salmonicida_A_A32_bc76__testmultiplegenomes.RAST.CDS.3970 or Aliivibrio_salmonicida_A_A32_bc76__testmultiplegenomes.RAST.CDS.3943) or (Aliivibrio_salmonicida_A_A32_bc76__testmultiplegenomes.RAST.CDS.2739 or Aliivibrio_salmonicida_A_A32_bc76__testmultiplegenomes.RAST.CDS.1699)

149. Lysophospholipase L2 (2-acylglycerophosphoglycerol, n-C16:1)
   2-Acyl-sn-glycero-3-phosphoglycerol (n-C16:1) + H2O -> Glycerophosphoglycerol + H+ + Hexadecenoate (n-C16:1)  (cytosol)
   Genes: (Aliivibrio_salmonicida_A_A32_bc76__testmultiplegenomes.RAST.CDS.3943 or Aliivibrio_salmonicida_A_A32_bc76__testmultiplegenomes.RAST.CDS.3970) or (Aliivibrio_salmonicida_A_A32_bc76__testmultiplegenomes.RAST.CDS.2739 or Aliivibrio_salmonicida_A_A32_bc76__testmultiplegenomes.RAST.CDS.1699)

150. Lysophospholipase L2 (2-acylglycerophosphoglycerol, n-C18:0)
   2-Acyl-sn-glycero-3-phosphoglycerol (n-C18:0) + H2O -> Glycerophosphoglycerol + H+ + octadecanoate (n-C18:0)  (cytosol)
   Genes: (Aliivibrio_salmonicida_A_A32_bc76__testmultiplegenomes.RAST.CDS.3970 or Aliivibrio_salmonicida_A_A32_bc76__testmultiplegenomes.RAST.CDS.3943) or (Aliivibrio_salmonicida_A_A32_bc76__testmultiplegenomes.RAST.CDS.2739 or Aliivibrio_salmonicida_A_A32_bc76__testmultiplegenomes.RAST.CDS.1699)

151. Lysophospholipase L2 (2-acylglycerophosphoglycerol, n-C18:1)
   2-Acyl-sn-glycero-3-phosphoglycerol (n-C18:1) + H2O -> Glycerophosphoglycerol + H+ + octadecenoate (n-C18:1)  (cytosol)
   Genes: (Aliivibrio_salmonicida_A_A32_bc76__testmultiplegenomes.RAST.CDS.3943 or Aliivibrio_salmonicida_A_A32_bc76__testmultiplegenomes.RAST.CDS.3970) or (Aliivibrio_salmonicida_A_A32_bc76__testmultiplegenomes.RAST.CDS.2739 or Aliivibrio_salmonicida_A_A32_bc76__testmultiplegenomes.RAST.CDS.1699)

152. Malonyl-ACP synthase
   Acetoacetyl-ACP + CO2 + CoA -> Acetyl-CoA + H+ + Malonyl-[acyl-carrier protein]  (cytosol)
   Genes: Aliivibrio_salmonicida_A_A32_bc76__testmultiplegenomes.RAST.CDS.2001

Subsystem: Glycerophospholipid metabolism